Pyrimidine catabolism in Staphylococcus aureus subsp aureus 21272
Subsystem of AGORA2 Staphylococcus aureus subsp aureus 21272, a genome-scale metabolic model of Staphylococcus aureus subsp aureus 21272, version 2.01. It holds 10 reactions and 4 genes.

- dCMP + H2O + H+ <-> dUMP + Ammonium in the cytosol. DCMP Deaminase (EC 3.5.4.12), encoded by SA21272_RS05640.
- dUMP + H2O -> Deoxyuridine + phosphate in the cytosol. 5-Nucleotidase (dUMP) (EC 3.1.3.5, 3.1.3.89), encoded by SA21272_RS07700.
- H2O + UMP -> phosphate + Uridine in the cytosol. 5-Nucleotidase (UMP) (EC 3.1.3.5), encoded by SA21272_RS07700.
- phosphate + Uridine <-> alpha-D-Ribose 1-phosphate + uracil in the cytosol. Pyrimidine-Nucleoside Phosphorylase (Uracil) (EC 2.4.2.2, 2.4.2.3), encoded by SA21272_RS11180.
- cytosine + alpha-D-Ribose 1-phosphate <-> Cytidine + phosphate in the cytosol. pyrimidine nucleoside phosphorylase cytosine (EC 2.4.2.2), encoded by SA21272_RS11180.
- Cytidine + H2O + H+ -> Ammonium + Uridine in the cytosol. Cytidine Deaminase (EC 3.5.4.5), encoded by SA21272_RS05540.
- dCMP + H2O -> Deoxycytidine + phosphate in the cytosol. 5-Nucleotidase (dCMP) (EC 3.1.3.5, 3.1.3.89), encoded by SA21272_RS07700.
- Deoxycytidine + H2O + H+ -> Deoxyuridine + Ammonium in the cytosol. Deoxycytidine Deaminase (EC 3.5.4.5), encoded by SA21272_RS05540.
- CMP + H2O -> Cytidine + phosphate in the cytosol. 5-Nucleotidase (CMP) (EC 3.1.3.5, 3.1.3.91), encoded by SA21272_RS07700.
- dTMP + H2O -> phosphate + Thymidine in the cytosol. 5-Nucleotidase (dTMP) (EC 3.1.3.35, 3.1.3.5, 3.1.3.89), encoded by SA21272_RS07700.

Genes: SA21272_RS05540, SA21272_RS05640, SA21272_RS07700, SA21272_RS11180